Reactions with no subsystem in Escherichia coli B088
Subsystem of AGORA2 Escherichia coli B088, a genome-scale metabolic model of Escherichia coli B088, version 2.01. It holds 39 reactions and 18 genes.

1. ATP synthase (four protons for one ATP), periplasmatic (ATPS4pp)
   ADP [cytosol] + 4 H+ [periplasm] + phosphate [cytosol] -> ATP [cytosol] + H2O [cytosol] + 3 H+ [cytosol]

2. cytochrome oxidase bd (ubiquinol-8: 2 protons), periplasmatic (CYTBDpp)
   2 H+ [cytosol] + 0.5 O2 [cytosol] + Ubiquinol-8 [cytosol] -> H2O [cytosol] + 2 H+ [periplasm] + Ubiquinone-8 [cytosol]

3. formate dehydrogenase (quinone-8: 2 protons), periplasmatic (FDH2pp)
   Formate [cytosol] + 3 H+ [cytosol] + Ubiquinone-8 [cytosol] -> CO2 [cytosol] + 2 H+ [periplasm] + Ubiquinol-8 [cytosol]

4. FMNH2-dependent monooxygenase (FDMO), EC 1.14.14.5
   Reduced FMN + Isethionic acid + O2 -> FMN + glycolaldehyde + H2O + H+ + Sulfite  (cytosol)
   Genes: WP_000055996.1 or ECCG_RS17855
   MetaNetX MNXR82815

5. FMNH2-dependent monooxygenase (methanesulfonate) (FDMO2), EC 1.14.14.34, 1.14.14.5, 1.14.14.
   Reduced FMN + methanesulfonate + O2 -> formaldehyde + FMN + H2O + H+ + Sulfite  (cytosol)
   Genes: WP_000055996.1 or ECCG_RS17855
   MetaNetX MNXR82816

6. FMNH2-dependent monooxygenase (ethanesulfonate) (FDMO3)
   ethanesulfonate + Reduced FMN + O2 -> Acetaldehyde + FMN + H2O + H+ + Sulfite  (cytosol)
   Genes: ECCG_RS17855 or WP_000055996.1
   MetaNetX MNXR82817

7. FMNH2-dependent monooxygenase (butanesulfonate) (FDMO4), EC 1.14.14.5
   butanesulfonate + Reduced FMN + O2 -> Butanal + FMN + H2O + H+ + Sulfite  (cytosol)
   Genes: WP_000055996.1 or ECCG_RS17855
   MetaNetX MNXR82818

8. FMN-dependent monooxygenase (hexanesulfonate) (FDMO5)
   Reduced FMN + hexanesulfonate + O2 -> FMN + H2O + H+ + hexanal + Sulfite  (cytosol)
   Genes: WP_000055996.1 or ECCG_RS17855
   MetaNetX MNXR94327

9. FMNH2-dependent monooxygenase (sulfoacetate) (FDMO6)
   Reduced FMN + O2 + sulfoacetate -> FMN + glyoxylate + H2O + H+ + Sulfite  (cytosol)
   Genes: ECCG_RS17855 or WP_000055996.1
   MetaNetX MNXR82820

10. Fe2 NAD oxidoreductase (FE2DH)
   2 Fe2+ + H+ + NAD+ <-> 2 Fe3+ + NADH  (cytosol)
   Genes: ECCG_RS18660
   MetaNetX MNXR7459

11. bio1
   0.0030965 10-Formyltetrahydrofolate + 0.0030965 2-Demethylmenaquinone 8 + 0.0030965 5-Methyltetrahydrofolate + 0.0030965 acyl carrier protein + 0.025011 Peptidoglycan polymer (n subunits) + 0.0030965 Adenosylcobalamin + 0.42793 L-alanine + 0.0030965 S-Adenosyl-L-methionine + 0.2467 L-arginine + 0.20083 L-asparagine + 0.20083 L-aspartate + 40.1102 ATP + 0.0030965 calcium(2+) + 0.0030965 Chloride + 0.010648 cardiolipin (tetraoctadecanoyl, n-C18:0) + 0.010648 cardiolipin (14-methyl-hexadecanoyl, anteiso-C17) + 0.010648 cardiolipin (15-methyl-hexadecanoyl, iso-C17) + 0.0030965 CoA + 0.0030965 Co2+ + 0.025011 core oligosaccharide lipid A + 0.084104 CTP + 0.0030965 Cu2+ + 0.076147 L-cysteine + 0.0157 dATP + 0.016341 dCTP + 0.016341 dGTP + DNA replication + 0.02504 dTDP-L-rhamnose + 0.0157 dTTP + 0.0030965 FAD + 0.0030965 Fe2+ + 0.0030965 Fe3+ + 0.21909 L-glutamine + 0.21909 L-glutamate + 0.50987 Glycine + 0.0030965 Reduced glutathione + 0.13541 GTP + 35.5403 H2O + 0.079264 L-histidine + 0.2418 L-isoleucine + 0.0030965 potassium + 0.02504 KDO(2)-lipid IV(A) with laurate + 0.37539 L-leucine + 0.28544 L-lysine + 0.1278 L-methionine + 0.0030965 magnesium + 0.0030965 Mn2+ + 0.0030965 Menaquinone 8 + 0.0030965 NAD+ + 0.0030965 NADP+ + 0.010648 phosphatidylethanolamine (dioctadecanoyl, n-C18:0) + 0.010648 Phosphatidylethanolamine (14-methyl-hexadecanoyl, anteiso-C17) + 0.010648 Phosphatidylethanolamine (15-methyl-hexadecanoyl, iso-C17) + 0.010648 Phosphatidylglycerol (dioctadecanoyl, n-C18:0) + 0.010648 Phosphatidylglycerol (14-methyl-hexadecanoyl, anteiso-C17) + 0.010648 Phosphatidylglycerol (15-methyl-hexadecanoyl, iso-C17) + 0.15452 L-phenylalanine + 0.0030965 Protoheme + 0.18435 L-proline + Protein biosynthesis + 0.0030965 Putrescine + 0.0030965 Pyridoxal 5-phosphate + 0.0030965 Ubiquinone-8 + 0.0030965 Riboflavin + RNA transcription + 0.17946 L-serine + 0.0030965 Siroheme + 0.0030965 sulfate + 0.0030965 Spermidine + 0.0030965 5,6,7,8-Tetrahydrofolate + 0.0030965 Thiamine diphosphate + 0.21107 L-threonine + 0.047202 L-tryptophan + 0.12068 L-tyrosine + 0.025011 Undecaprenyl diphosphate + 0.090832 UTP + 0.35223 L-valine + 0.0030965 Zinc -> 0.025011 Peptidoglycan polymer (n-1 subunits) + 40 ADP + 0.0030965 apoprotein + Produced biomass + 0.0030965 Cobinamide + 0.0030965 5,6-Dimethylbenzimidazole + 40 H+ + 39.9969 phosphate + 0.4846 Diphosphate  (cytosol)

12. flavin reductase (NAD) (FLVRx), EC 1.5.1.36, 1.5.1.41
   H+ + NADH + Riboflavin -> NAD+ + Reduced riboflavin  (cytosol)
   Genes: ECCG_RS20885
   MetaNetX MNXR82867

13. frdo (FRDO), EC 1.18.1.2
   Reduced ferredoxin + NADP+ -> Oxidized ferredoxin + H+ + NADPH  (cytosol)
   Genes: ECCG_RS03120 or WP_001287005.1 or WP_000796320.1

14. hydrogen:ferredoxin oxidoreductase (HYD4), EC 1.12.7.2
   Reduced ferredoxin -> Oxidized ferredoxin + Hydrogen  (cytosol)

15. hydrogenase (ubiquinone-8: 2 protons), periplasmatic (HYD1pp)
   Hydrogen [cytosol] + 2 H+ [cytosol] + Ubiquinone-8 [cytosol] -> 2 H+ [periplasm] + Ubiquinol-8 [cytosol]

16. Hydrogenase (menaquinone8: 2 protons), periplasmatic (HYD2pp)
   Hydrogen [cytosol] + 2 H+ [cytosol] + Menaquinone 8 [cytosol] -> 2 H+ [periplasm] + Menaquinol 8 [cytosol]

17. Cytochrome oxidase, proton pump (Menaquinol), periplasmatic (CYOmqpp)
   4 H+ [cytosol] + Menaquinol 8 [cytosol] + 0.5 O2 [cytosol] -> H2O [cytosol] + 4 H+ [periplasm] + Menaquinone 8 [cytosol]

18. NADH dehydrogenase (menaquinone-8 & 0 protons) (NADH10), EC 1.6.5.3
   H+ + Menaquinone 8 + NADH -> Menaquinol 8 + NAD+  (cytosol)
   Genes: WP_000211045.1 or ECCG_RS17035
   MetaNetX MNXR83428

19. cytochrome oxidase bd (menaquinol-8: 2 protons), periplasmatic (CYTBD2pp)
   2 H+ [cytosol] + Menaquinol 8 [cytosol] + 0.5 O2 [cytosol] -> H2O [cytosol] + 2 H+ [periplasm] + Menaquinone 8 [cytosol]

20. Dimethyl sulfoxide reductase (Menaquinol 8) (DMSOR1), EC 1.8.5.3
   Dimethyl sulfoxide + Menaquinol 8 -> Dimethyl sulfide + H2O + Menaquinone 8  (cytosol)
   Genes: ECCG_RS18050 and ECCG_RS18060 and ECCG_RS18055
   MetaNetX MNXR26703

21. Dimethyl sulfoxide reductase (Menaquinol), periplasmatic (DMSORmqpp)
   Dimethyl sulfoxide [periplasm] + Menaquinol 8 [cytosol] -> Dimethyl sulfide [periplasm] + H2O [periplasm] + Menaquinone 8 [cytosol]

22. Ammonia-forming cytochrome c nitrite reductase, periplasmic (Menaquinol), periplasmatic (NO2rPmqpp)
   2 H+ [periplasm] + 3 Menaquinol 8 [cytosol] + Nitrite [periplasm] -> 2 H2O [periplasm] + 3 Menaquinone 8 [cytosol] + Ammonium [periplasm]

23. Nitrate reductase (Menaquinol-8), periplasmatic (NO3R2pp)
   2 H+ [cytosol] + Menaquinol 8 [cytosol] + Nitrate [cytosol] -> H2O [cytosol] + 2 H+ [periplasm] + Menaquinone 8 [cytosol] + Nitrite [cytosol]

24. Cytochrome c nitrite reductase (NTRIR5), EC 1.7.2.2
   6 Ferricytochrome c + 2 H2O + Ammonium <-> 6 Ferrocytochrome C + 8 H+ + Nitrite  (cytosol)
   Genes: ECCG_RS02455
   MetaNetX MNXR93873

25. Respiratory nitrate reductase, periplasmic (Menaquinol), periplasmatic (NO3rPmqpp)
   Menaquinol 8 [cytosol] + Nitrate [periplasm] -> H2O [periplasm] + Menaquinone 8 [cytosol] + Nitrite [periplasm]

26. Ammonia-forming cytochrome c nitrite reductase, periplasmic (Ubiquinol), periplasmatic (NO2rPuqpp)
   2 H+ [periplasm] + Nitrite [periplasm] + 3 Ubiquinol-8 [cytosol] -> 2 H2O [periplasm] + Ammonium [periplasm] + 3 Ubiquinone-8 [cytosol]

27. Trimethylamine N-oxide reductase (menaquinol 8) (TMAOR1), EC 1.6.6.9
   H+ + Menaquinol 8 + Trimethylamine N-oxide -> H2O + Menaquinone 8 + trimethylamine  (cytosol)
   Genes: ECCG_RS18050 and ECCG_RS18060 and ECCG_RS18055
   MetaNetX MNXR26708

28. Trimethylamine N-oxide reductase menaquinol 8 (extracellular) irreversible, periplasmatic (TMAOR1epp)
   H+ [periplasm] + Menaquinol 8 [cytosol] + Trimethylamine N-oxide [periplasm] -> H2O [periplasm] + Menaquinone 8 [cytosol] + trimethylamine [periplasm]

29. Trimethylamine N-oxide reductase demethylmenaquinol 8 (extracellular), periplasmatic (TMAOR2epp)
   2-Demethylmenaquinol 8 [cytosol] + H+ [periplasm] + Trimethylamine N-oxide [periplasm] <-> 2-Demethylmenaquinone 8 [cytosol] + H2O [periplasm] + trimethylamine [periplasm]

30. Hydrogenase (Demethylmenaquinone-8: 2 protons) (HYD3), EC 1.12.99.6
   2-Demethylmenaquinone 8 + Hydrogen -> 2-Demethylmenaquinol 8  (cytosol)
   Genes: (ECCG_RS07520 or ECCG_RS17670) and (ECCG_RS07535 or ECCG_RS17665)
   MetaNetX MNXR69268

31. Dimethyl sulfoxide reductase (Demethylmenaquinol 8) (DMSOR2), EC 1.8.5.3
   2-Demethylmenaquinol 8 + Dimethyl sulfoxide -> 2-Demethylmenaquinone 8 + Dimethyl sulfide + H2O  (cytosol)
   Genes: ECCG_RS18050 and ECCG_RS18060 and ECCG_RS18055
   MetaNetX MNXR26772

32. NADH dehydrogenase (demethylmenaquinone-8 & 0 protons) (NADH9), EC 1.6.5.3
   2-Demethylmenaquinone 8 + H+ + NADH -> 2-Demethylmenaquinol 8 + NAD+  (cytosol)
   Genes: WP_000211045.1 or ECCG_RS17035
   MetaNetX MNXR26765

33. Dimethyl sulfoxide reductase (2-demethylmenaquinone), periplasmatic (DMSORdmqpp)
   2-Demethylmenaquinol 8 [cytosol] + Dimethyl sulfoxide [periplasm] -> 2-Demethylmenaquinone 8 [cytosol] + Dimethyl sulfide [periplasm] + H2O [periplasm]

34. Trimethylamine N-oxide reductase (demethylmenaquinol 8) (TMAOR2), EC 1.6.6.9
   2-Demethylmenaquinol 8 + H+ + Trimethylamine N-oxide -> 2-Demethylmenaquinone 8 + H2O + trimethylamine  (cytosol)
   Genes: ECCG_RS18050 and ECCG_RS18060 and ECCG_RS18055
   MetaNetX MNXR26771

35. NADH dehydrogenase (ubiquinone-8 ) (NADH5), EC 1.6.5.3
   H+ + NADH + Ubiquinone-8 -> NAD+ + Ubiquinol-8  (cytosol)
   Genes: WP_000211045.1 or ECCG_RS17035
   MetaNetX MNXR83430

36. NADH dehydrogenase (ubiquinone-8 & 3.5 protons), periplasmatic (NADH6pp)
   4.5 H+ [cytosol] + NADH [cytosol] + Ubiquinone-8 [cytosol] -> 3.5 H+ [periplasm] + NAD+ [cytosol] + Ubiquinol-8 [cytosol]

37. Nitrate reductase (Ubiquinol-8), periplasmatic (NO3R1pp)
   2 H+ [cytosol] + Nitrate [cytosol] + Ubiquinol-8 [cytosol] -> H2O [cytosol] + 2 H+ [periplasm] + Nitrite [cytosol] + Ubiquinone-8 [cytosol]

38. Respiratory nitrate reductase, periplasmic (Ubiquinol), periplasmatic (NO3rPuqpp)
   Nitrate [periplasm] + Ubiquinol-8 [cytosol] -> H2O [periplasm] + Nitrite [periplasm] + Ubiquinone-8 [cytosol]

39. sn-glycerol 3-phosphate:quinone oxidoreductase (SNG3PQOR)
   Glycerol 3-phosphate + Chinone <-> Dihydroxyacetone phosphate + Hydroquinone  (cytosol)
   Genes: WP_000448139.1

Genes: ECCG_RS18050, ECCG_RS18060, ECCG_RS18055, WP_000055996.1, ECCG_RS17855, ECCG_RS18660, ECCG_RS20885, ECCG_RS03120, WP_001287005.1, WP_000796320.1, ECCG_RS07520, ECCG_RS17670, ECCG_RS07535, ECCG_RS17665, WP_000211045.1, ECCG_RS17035, ECCG_RS02455, WP_000448139.1